Biosynthesis of cofactors - Odobenus rosmarus divergens (Pacific walrus)
KEGG pathway oro01240
Organism: Odobenus rosmarus divergens (Pacific walrus) (Eukaryotes > Animals > Mammals > Carnivora)
The steps and any description are KEGG's general ones. This genome's genes are matched to them by orthology.
Class: Pathway map

Heme biosynthesis, animals and fungi, glycine => heme (module M00868, complete in this genome):
Step 1: Glycine => 5-Aminolevulinate. Succinyl-CoA + Glycine <=> 5-Aminolevulinate + CoA + CO2 (R00830, EC 2.3.1.37). Catalysed by 5-aminolevulinate synthase: ALAS1 (101370846), ALAS2 (101377080).
Step 2: 5-Aminolevulinate => Porphobilinogen. 2 5-Aminolevulinate <=> Porphobilinogen + 2 H2O (R00036, EC 4.2.1.24). Catalysed by porphobilinogen synthase: ALAD (101363777).
Step 3: Porphobilinogen => Hydroxymethylbilane. 4 Porphobilinogen + H2O <=> Hydroxymethylbilane + 4 Ammonia (R00084, EC 2.5.1.61). Catalysed by hydroxymethylbilane synthase: HMBS (101380261).
Step 4: Hydroxymethylbilane => Uroporphyrinogen III. Hydroxymethylbilane <=> Uroporphyrinogen III + H2O (R03165, EC 4.2.1.75). Catalysed by uroporphyrinogen-III synthase: UROS (101363136).
Step 5: Uroporphyrinogen III => Coproporphyrinogen III. Uroporphyrinogen III <=> Coproporphyrinogen III + 4 CO2 (R03197, EC 4.1.1.37). Catalysed by uroporphyrinogen decarboxylase: UROD (101382719).
Step 6: Coproporphyrinogen III => Protoporphyrinogen IX. Coproporphyrinogen III + Oxygen <=> Protoporphyrinogen IX + 2 CO2 + 2 H2O (R03220, EC 1.3.3.3). Catalysed by coproporphyrinogen III oxidase: CPOX (101385028).
Step 7: Protoporphyrinogen IX => Protoporphyrin. Protoporphyrinogen IX + 3 Oxygen <=> Protoporphyrin + 3 Hydrogen peroxide (R03222, EC 1.3.3.4). Catalysed by protoporphyrinogen/coproporphyrinogen III oxidase: PPOX (101366508).
Step 8: Protoporphyrin => Heme. Protoporphyrin + Fe2+ <=> Heme + 2 H+ (R00310, EC 4.98.1.1). Catalysed by protoporphyrin/coproporphyrin ferrochelatase: FECH (101386615).

NAD biosynthesis, tryptophan => quinolinate => NAD (module M00912, complete in this genome):
Step 1: L-Tryptophan => L-Formylkynurenine. L-Tryptophan + Oxygen <=> L-Formylkynurenine (R00678, EC 1.13.11.11, 1.13.11.52). Catalysed by tryptophan 2,3-dioxygenase: TDO2 (101380051); indoleamine 2,3-dioxygenase: IDO2 (101369080), IDO1 (101376680).
Step 2: L-Formylkynurenine => L-Kynurenine. L-Formylkynurenine + H2O <=> Formate + L-Kynurenine (R01959, EC 3.5.1.9). Catalysed by arylformamidase: AFMID (101367234).
Step 3: L-Kynurenine => 3-Hydroxy-L-kynurenine. L-Kynurenine + Oxygen + NADPH + H+ <=> 3-Hydroxy-L-kynurenine + NADP+ + H2O (R01960, EC 1.14.13.9). Catalysed by kynurenine 3-monooxygenase: KMO (101363585).
Step 4: 3-Hydroxy-L-kynurenine => 3-Hydroxyanthranilate. 3-Hydroxy-L-kynurenine + H2O <=> 3-Hydroxyanthranilate + L-Alanine (R02668, EC 3.7.1.3). Catalysed by kynureninase: KYNU (101369325).
Step 5: 3-Hydroxyanthranilate => 2-Amino-3-carboxymuconate semialdehyde. 3-Hydroxyanthranilate + Oxygen <=> 2-Amino-3-carboxymuconate semialdehyde (R02665, EC 1.13.11.6). Catalysed by 3-hydroxyanthranilate 3,4-dioxygenase: HAAO (101381063).
Step 6: 2-Amino-3-carboxymuconate semialdehyde => Quinolinate. Quinolinate + H2O <=> 2-Amino-3-carboxymuconate semialdehyde (R04293). Non-enzymatic.
Step 7: Quinolinate => Nicotinate D-ribonucleotide. Nicotinate D-ribonucleotide + Diphosphate + CO2 <=> Quinolinate + 5-Phospho-alpha-D-ribose 1-diphosphate (R03348, EC 2.4.2.19). Catalysed by nicotinate-nucleotide pyrophosphorylase (carboxylating): QPRT (101367525).
Step 8: Nicotinate D-ribonucleotide => Deamino-NAD+. ATP + Nicotinate D-ribonucleotide <=> Diphosphate + Deamino-NAD+ (R03005, EC 2.7.7.1, 2.7.7.18). Catalysed by nicotinamide mononucleotide adenylyltransferase: NMNAT3 (101362213), NMNAT1 (101384275), NMNAT2 (101384772).
Step 9: Deamino-NAD+ => NAD+. ATP + Deamino-NAD+ + L-Glutamine + H2O <=> AMP + Diphosphate + NAD+ + L-Glutamate (R00257, EC 6.3.5.1). Catalysed by NAD+ synthase (glutamine-hydrolysing): NADSYN1 (101367997).

Ubiquinone biosynthesis, eukaryotes, 4-hydroxybenzoate + polyprenyl-PP => ubiquinone (module M00128, complete in this genome):
Step 1: 4-Hydroxybenzoate + all-trans-Polyprenyl diphosphate => 4-Hydroxy-3-polyprenylbenzoate. all-trans-Polyprenyl diphosphate + 4-Hydroxybenzoate <=> 4-Hydroxy-3-polyprenylbenzoate + Diphosphate (R05000, EC 2.5.1.39). Catalysed by 4-hydroxybenzoate polyprenyltransferase: COQ2 (101372517).
Step 2: 4-Hydroxy-3-polyprenylbenzoate => 3,4-Dihydroxy-5-polyprenylbenzoate. 4-Hydroxy-3-polyprenylbenzoate + 2 Reduced [2Fe-2S] ferredoxin + Oxygen + 2 H+ <=> 3,4-Dihydroxy-5-polyprenylbenzoate + 2 Oxidized [2Fe-2S] ferredoxin + H2O (R08770, EC 1.14.15.45). Catalysed by 4-hydroxy-3-polyprenylbenzoate 5-hydroxylase / 2-methoxy-6-polyprenylphenol 4-hydroxylase: COQ6 (101375270).
Step 3: 3,4-Dihydroxy-5-polyprenylbenzoate => 3-Methoxy-4-hydroxy-5-polyprenylbenzoate. 3,4-Dihydroxy-5-polyprenylbenzoate + S-Adenosyl-L-methionine <=> 3-Methoxy-4-hydroxy-5-polyprenylbenzoate + S-Adenosyl-L-homocysteine (R08771, EC 2.1.1.114). Catalysed by polyprenyldihydroxybenzoate methyltransferase / 3-demethylubiquinol 3-O-methyltransferase: COQ3 (101362353).
Step 4: 3-Methoxy-4-hydroxy-5-polyprenylbenzoate => 2-Polyprenyl-6-methoxyphenol. 3-Methoxy-4-hydroxy-5-polyprenylbenzoate <=> 2-Polyprenyl-6-methoxyphenol + CO2 (R08772, EC 4.1.1.130). Catalysed by 4-hydroxy-3-methoxy-5-polyprenylbenzoate decarboxylase: COQ4 (101363853).
Step 5: 2-Polyprenyl-6-methoxyphenol => 2-Methoxy-6-all-trans-polyprenyl-1,4-benzoquinol. 2-Polyprenyl-6-methoxyphenol + 2 Reduced [2Fe-2S] ferredoxin + Oxygen + 2 H+ <=> 2-Methoxy-6-all-trans-polyprenyl-1,4-benzoquinol + 2 Oxidized [2Fe-2S] ferredoxin + H2O (R13426, EC 1.14.15.46). Catalysed by 4-hydroxy-3-polyprenylbenzoate 5-hydroxylase / 2-methoxy-6-polyprenylphenol 4-hydroxylase: COQ6.
Step 6: 2-Methoxy-6-all-trans-polyprenyl-1,4-benzoquinol => 5-Methoxy-2-methyl-3-(all-trans-polyprenyl)benzene-1,4-diol. S-Adenosyl-L-methionine + 2-Methoxy-6-all-trans-polyprenyl-1,4-benzoquinol <=> S-Adenosyl-L-homocysteine + 5-Methoxy-2-methyl-3-(all-trans-polyprenyl)benzene-1,4-diol (R09737, EC 2.1.1.201). Catalysed by 2-methoxy-6-polyprenyl-1,4-benzoquinol methylase: COQ5 (101366450).
Step 7: 5-Methoxy-2-methyl-3-(all-trans-polyprenyl)benzene-1,4-diol => 2-Polyprenyl-3-methyl-6-methoxy-1,4-benzoquinone. Reaction R13456. No gene is listed for this step.
Step 8: 2-Polyprenyl-3-methyl-6-methoxy-1,4-benzoquinone => 2-Polyprenyl-3-methyl-5-hydroxy-6-methoxy-1,4-benzoquinone. 2-Polyprenyl-3-methyl-6-methoxy-1,4-benzoquinone + NADH + Oxygen <=> 2-Polyprenyl-3-methyl-5-hydroxy-6-methoxy-1,4-benzoquinone + NAD+ + H2O (R13408, EC 1.14.13.253). Catalysed by 3-demethoxyubiquinone 3-hydroxylase (NADH): COQ7 (101373671).
Step 9: 2-Polyprenyl-3-methyl-5-hydroxy-6-methoxy-1,4-benzoquinone => Ubiquinone. 2-Polyprenyl-3-methyl-5-hydroxy-6-methoxy-1,4-benzoquinone + S-Adenosyl-L-methionine <=> Ubiquinone + S-Adenosyl-L-homocysteine (R08781, EC 2.1.1.64). Catalysed by polyprenyldihydroxybenzoate methyltransferase / 3-demethylubiquinol 3-O-methyltransferase: COQ3.

Ascorbate biosynthesis, animals, glucose-1P => ascorbate (module M00129, complete in this genome):
Step 1: D-Glucose 1-phosphate => UDP-glucose. UTP + D-Glucose 1-phosphate <=> Diphosphate + UDP-glucose (R00289, EC 2.7.7.9). Catalysed by UTP--glucose-1-phosphate uridylyltransferase: UGP2 (101377576).
Step 2: UDP-glucose => UDP-glucuronate. UDP-glucose + H2O + 2 NAD+ <=> UDP-glucuronate + 2 NADH + 2 H+ (R00286, EC 1.1.1.22). Catalysed by UDPglucose 6-dehydrogenase: UGDH (101383924).
Step 3: UDP-glucuronate => beta-D-Glucuronoside. UDP-glucuronate + ROH <=> UDP + beta-D-Glucuronoside (R01383, EC 2.4.1.17). Catalysed by glucuronosyltransferase: 101379176, 101380145, 101380276.
Step 4: beta-D-Glucuronoside => D-Glucuronate. H2O + beta-D-Glucuronoside <=> D-Glucuronate + Alcohol (R01478, EC 3.2.1.31). Catalysed by beta-glucuronidase: GUSB (101365214).
Step 5: D-Glucuronate => L-Gulonate. L-Gulonate + NADP+ <=> D-Glucuronate + NADPH + H+ (R01481, EC 1.1.1.2). Catalysed by alcohol dehydrogenase (NADP+): AKR1A1 (101378260).
Step 6: L-Gulonate => L-Gulono-1,4-lactone. L-Gulono-1,4-lactone + H2O <=> L-Gulonate (R02933, EC 3.1.1.17). Catalysed by gluconolactonase: RGN (101368599).
Step 7: L-Gulono-1,4-lactone => Ascorbate. L-Gulono-1,4-lactone + Oxygen <=> L-xylo-Hexulonolactone + Hydrogen peroxide (R03184, EC 1.1.3.8). Catalysed by L-gulonolactone oxidase: 101374448. Then: Ascorbate <=> L-xylo-Hexulonolactone (R00647). Non-enzymatic. Alternatively: L-Gulono-1,4-lactone + Oxygen <=> Ascorbate + Hydrogen peroxide (R10053, EC 1.1.3.8). Catalysed by L-gulonolactone oxidase: 101374448.

Adenine ribonucleotide biosynthesis, IMP => ADP,ATP (module M00049, complete in this genome):
Step 1: IMP => N6-(1,2-Dicarboxyethyl)-AMP. GTP + IMP + L-Aspartate <=> GDP + Orthophosphate + N6-(1,2-Dicarboxyethyl)-AMP (R01135, EC 6.3.4.4). Catalysed by adenylosuccinate synthase: ADSS1 (101382388), ADSS2 (101383092).
Step 2: N6-(1,2-Dicarboxyethyl)-AMP => AMP. N6-(1,2-Dicarboxyethyl)-AMP <=> Fumarate + AMP (R01083, EC 4.3.2.2). Catalysed by adenylosuccinate lyase: ADSL (101366282).
Step 3: AMP => ADP. ATP + AMP <=> 2 ADP (R00127, EC 2.7.4.3). Catalysed by adenylate kinase: 101362994, AK8 (101363750), AK2 (101364318), AK4 (101365957), AK1 (101369666), AK5 (101378383), AK7 (101383934); adenylate kinase: 101374608, AK6 (102314694); adenylate/nucleoside-diphosphate kinase: AK9 (101364915). Alternatively: Nucleoside triphosphate + AMP <=> NDP + ADP (R00333, EC 2.7.4.10). Catalysed by nucleoside-triphosphate--adenylate kinase: AK3 (101375590), 101381565.
Step 4: ADP => ATP. ATP + NDP <=> ADP + Nucleoside triphosphate (R00331, EC 2.7.4.6). Catalysed by nucleoside-diphosphate kinase: NME7 (101363445), NME3 (101364508), NME6 (101370603), NME4 (101375946), 101381906, 105757063; adenylate/nucleoside-diphosphate kinase: AK9.

Pyrimidine ribonucleotide biosynthesis, UMP => UDP/UTP,CDP/CTP (module M00052, complete in this genome):
Step 1: UMP <=> UDP. ATP + UMP <=> ADP + UDP (R00158, EC 2.7.4.14). Catalysed by UMP-CMP kinase: 101371928, CMPK1 (101378888); UMP-CMP kinase 2, mitochondrial: CMPK2 (101382525).
Step 2: UDP <=> UTP. ATP + UDP <=> ADP + UTP (R00156, EC 2.7.4.6). Catalysed by nucleoside-diphosphate kinase: NME7, NME3, NME6, NME4, 101381906, 105757063; adenylate/nucleoside-diphosphate kinase: AK9.
Step 3: UTP => CTP. ATP + UTP + Ammonia <=> ADP + Orthophosphate + CTP (R00571, EC 6.3.4.2). Catalysed by CTP synthase: CTPS1 (101372105), CTPS2 (101373306). Alternatively: ATP + UTP + L-Glutamine + H2O <=> ADP + Orthophosphate + CTP + L-Glutamate (R00573, EC 6.3.4.2). Catalysed by CTP synthase: CTPS1, CTPS2.
Step 4: CTP <=> CDP. ATP + CDP <=> ADP + CTP (R00570, EC 2.7.4.6). Catalysed by nucleoside-diphosphate kinase: NME7, NME3, NME6, NME4, 101381906, 105757063; adenylate/nucleoside-diphosphate kinase: AK9.

C1-unit interconversion, eukaryotes (module M00141, complete in this genome):
Step 1: Tetrahydrofolate => 5,10-Methylenetetrahydrofolate. 5,10-Methylenetetrahydrofolate + Glycine + H2O <=> Tetrahydrofolate + L-Serine (R00945, EC 2.1.2.1). Catalysed by glycine hydroxymethyltransferase: SHMT1 (101369235), SHMT2 (101376812).
Step 2: 5,10-Methylenetetrahydrofolate <=> 5,10-Methenyltetrahydrofolate. 5,10-Methylenetetrahydrofolate + NADP+ <=> 5,10-Methenyltetrahydrofolate + NADPH (R01220, EC 1.5.1.5). Catalysed by methylenetetrahydrofolate dehydrogenase (NADP+) / methenyltetrahydrofolate cyclohydrolase / formyltetrahydrofolate synthetase: MTHFD1 (101381197). Alternatively: 5,10-Methylenetetrahydrofolate + NAD+ <=> 5,10-Methenyltetrahydrofolate + NADH (R01218, EC 1.5.1.15). Catalysed by methylenetetrahydrofolate dehydrogenase(NAD+) / 5,10-methenyltetrahydrofolate cyclohydrolase: MTHFD2L (101365960), MTHFD2 (101375555).
Step 3: 5,10-Methenyltetrahydrofolate <=> 10-Formyltetrahydrofolate. 5,10-Methenyltetrahydrofolate + H2O <=> 10-Formyltetrahydrofolate + H+ (R01655, EC 3.5.4.9). Catalysed by methylenetetrahydrofolate dehydrogenase (NADP+) / methenyltetrahydrofolate cyclohydrolase / formyltetrahydrofolate synthetase: MTHFD1; methylenetetrahydrofolate dehydrogenase(NAD+) / 5,10-methenyltetrahydrofolate cyclohydrolase: MTHFD2L, MTHFD2.
Step 4: 10-Formyltetrahydrofolate => Tetrahydrofolate. Tetrahydrofolate + Formate + ATP <=> ADP + Orthophosphate + 10-Formyltetrahydrofolate (R00943, EC 6.3.4.3). Catalysed by methylenetetrahydrofolate dehydrogenase (NADP+) / methenyltetrahydrofolate cyclohydrolase / formyltetrahydrofolate synthetase: MTHFD1; monofunctional C1-tetrahydrofolate synthase, mitochondrial: MTHFD1L (101377610).

Coenzyme A biosynthesis, pantothenate => CoA (module M00120, complete in this genome):
Step 1: Pantothenate => D-4'-Phosphopantothenate. ATP + Pantothenate <=> ADP + D-4'-Phosphopantothenate (R03018, EC 2.7.1.33). Catalysed by type II pantothenate kinase: PANK1 (101366990), PANK2 (101368032), PANK3 (101384743).
Step 2: D-4'-Phosphopantothenate => (R)-4'-Phosphopantothenoyl-L-cysteine. ATP + D-4'-Phosphopantothenate + L-Cysteine <=> AMP + Diphosphate + (R)-4'-Phosphopantothenoyl-L-cysteine (R04230, EC 6.3.2.51). Catalysed by phosphopantothenate---cysteine ligase (ATP): PPCS (101367565).
Step 3: (R)-4'-Phosphopantothenoyl-L-cysteine => Pantetheine 4'-phosphate. (R)-4'-Phosphopantothenoyl-L-cysteine <=> Pantetheine 4'-phosphate + CO2 (R03269, EC 4.1.1.36). Catalysed by phosphopantothenoylcysteine decarboxylase: PPCDC (101379057).
Step 4: Pantetheine 4'-phosphate => Dephospho-CoA. ATP + Pantetheine 4'-phosphate <=> Diphosphate + Dephospho-CoA (R03035, EC 2.7.7.3). Catalysed by phosphopantetheine adenylyltransferase / dephospho-CoA kinase: COASY (101375788).
Step 5: Dephospho-CoA => CoA. ATP + Dephospho-CoA <=> ADP + CoA (R00130, EC 2.7.1.24). Catalysed by phosphopantetheine adenylyltransferase / dephospho-CoA kinase: COASY.

Molybdenum cofactor biosynthesis, GTP => molybdenum cofactor (module M00880, complete in this genome):
Step 1: GTP => (8S)-3',8-Cyclo-7,8-dihydroguanosine 5'-triphosphate. GTP + S-Adenosyl-L-methionine + Reduced acceptor <=> (8S)-3',8-Cyclo-7,8-dihydroguanosine 5'-triphosphate + 5'-Deoxyadenosine + L-Methionine + Acceptor (R09394, EC 4.1.99.22). Catalysed by GTP 3',8-cyclase / cyclic pyranopterin monophosphate synthase: MOCS1 (101375067).
Step 2: (8S)-3',8-Cyclo-7,8-dihydroguanosine 5'-triphosphate => Precursor Z. (8S)-3',8-Cyclo-7,8-dihydroguanosine 5'-triphosphate + H2O <=> Precursor Z + Diphosphate (R11372, EC 4.6.1.17). Catalysed by GTP 3',8-cyclase / cyclic pyranopterin monophosphate synthase: MOCS1.
Step 3: Precursor Z => Molybdopterin. Precursor Z + 2 Thiocarboxy-[sulfur-carrier protein] <=> Molybdopterin + 2 Sulfur-carrier protein (R09395, EC 2.8.1.12). Catalysed by molybdopterin synthase catalytic subunit: MOCS2 (101375885).
Step 4: Molybdopterin => Adenylated molybdopterin. ATP + Molybdopterin <=> Diphosphate + Adenylated molybdopterin (R09726, EC 2.7.7.75). Catalysed by gephyrin: GPHN (101386178).
Step 5: Adenylated molybdopterin => Molybdoenzyme molybdenum cofactor. Adenylated molybdopterin + Molybdate <=> Molybdoenzyme molybdenum cofactor + AMP + H2O (R09735, EC 2.10.1.1). Catalysed by gephyrin: GPHN.

Lipoic acid biosynthesis, animals and bacteria, octanoyl-ACP => dihydrolipoyl-H => dihydrolipoyl-E2 (module M00883, complete in this genome):
Step 1: Octanoyl-[acp] => [Glycine cleavage system H]-N6-octanoyl-L-lysine. Octanoyl-[acp] + Glycine cleavage system H <=> [Glycine cleavage system H]-N6-octanoyl-L-lysine + Acyl-carrier protein (R12428, EC 2.3.1.181). Catalysed by lipoyl(octanoyl) transferase 2: LIPT2 (101379459).
Step 2: [Glycine cleavage system H]-N6-octanoyl-L-lysine => Dihydrolipoylprotein. [Glycine cleavage system H]-N6-octanoyl-L-lysine + [Fe-S] cluster scaffold protein carrying a [4Fe-4S]2+ cluster + 2 S-Adenosyl-L-methionine + 2 Reduced [2Fe-2S] ferredoxin + 8 H+ <=> Dihydrolipoylprotein + [Fe-S] cluster scaffold protein + 2 Hydrogen sulfide + 4 Fe2+ + 2 L-Methionine + 2 5'-Deoxyadenosine + 2 Oxidized [2Fe-2S] ferredoxin (R12424, EC 2.8.1.8). Catalysed by lipoyl synthase: LIAS (101384589).
Step 3: Dihydrolipoylprotein => Enzyme N6-(dihydrolipoyl)lysine. Dihydrolipoylprotein + Lipoyl-carrier protein E2 <=> Glycine cleavage system H + Enzyme N6-(dihydrolipoyl)lysine (R12432, EC 2.3.1.204). Catalysed by lipoyltransferase 1: LIPT1 (101372380).

Glutathione biosynthesis, glutamate => glutathione (module M00118, complete in this genome):
Step 1: L-Glutamate => gamma-L-Glutamyl-L-cysteine. ATP + L-Glutamate + L-Cysteine <=> ADP + Orthophosphate + gamma-L-Glutamyl-L-cysteine (R00894, EC 6.3.2.2). Catalysed by glutamate---cysteine ligase catalytic subunit: GCLC (101372808); glutamate---cysteine ligase regulatory subunit: GCLM (101370619).
Step 2: gamma-L-Glutamyl-L-cysteine => Glutathione. ATP + gamma-L-Glutamyl-L-cysteine + Glycine <=> ADP + Orthophosphate + Glutathione (R00497, EC 6.3.2.3). Catalysed by glutathione synthase: GSS (101374260).

De novo pyrimidine biosynthesis, glutamine (+ PRPP) => UMP (module M00051, partly present):
Step 1: L-Glutamine => Carbamoyl phosphate. 2 ATP + L-Glutamine + HCO3- + H2O <=> 2 ADP + Orthophosphate + L-Glutamate + Carbamoyl phosphate (R00575, EC 6.3.5.5). Catalysed by carbamoyl-phosphate synthase / aspartate carbamoyltransferase / dihydroorotase: CAD (101382379).
Step 2: Carbamoyl phosphate => N-Carbamoyl-L-aspartate. Carbamoyl phosphate + L-Aspartate <=> Orthophosphate + N-Carbamoyl-L-aspartate (R01397, EC 2.1.3.2). Catalysed by carbamoyl-phosphate synthase / aspartate carbamoyltransferase / dihydroorotase: CAD.
Step 3: N-Carbamoyl-L-aspartate => (S)-Dihydroorotate. (S)-Dihydroorotate + H2O <=> N-Carbamoyl-L-aspartate (R01993, EC 3.5.2.3). Catalysed by carbamoyl-phosphate synthase / aspartate carbamoyltransferase / dihydroorotase: CAD.
Step 4: (S)-Dihydroorotate => Orotate. (S)-Dihydroorotate + Quinone <=> Orotate + Hydroquinone (R01868, EC 1.3.5.2). Catalysed by dihydroorotate dehydrogenase: DHODH (101364544).
Step 5: Orotate + 5-Phospho-alpha-D-ribose 1-diphosphate => Orotidine 5'-phosphate. Orotidine 5'-phosphate + Diphosphate <=> Orotate + 5-Phospho-alpha-D-ribose 1-diphosphate (R01870, EC 2.4.2.10). Catalysed by uridine monophosphate synthetase: UMPS (101377244).
Step 6: Orotidine 5'-phosphate => UMP. Orotidine 5'-phosphate <=> UMP + CO2 (R00965, EC 4.1.1.23). Catalysed by uridine monophosphate synthetase: UMPS.

Heme biosynthesis, bacteria, glutamyl-tRNA => coproporphyrin III => heme (module M00926, partly present):
Step 1: L-Glutamyl-tRNA(Glu) => (S)-4-Amino-5-oxopentanoate. Reaction R04109. No gene is listed for this step.
Step 2: (S)-4-Amino-5-oxopentanoate => 5-Aminolevulinate. Reaction R02272. No gene is listed for this step.
Step 3: 5-Aminolevulinate => Porphobilinogen. Reaction R00036 (ALAD), as in step 2 of module M00868.
Step 4: Porphobilinogen => Hydroxymethylbilane. Reaction R00084 (HMBS), as in step 3 of module M00868.
Step 5: Hydroxymethylbilane => Uroporphyrinogen III. Reaction R03165 (UROS), as in step 4 of module M00868.
Step 6: Uroporphyrinogen III => Coproporphyrinogen III. Reaction R03197 (UROD), as in step 5 of module M00868.
Step 7: Coproporphyrinogen III => Coproporphyrin III. Coproporphyrinogen III + 3 Oxygen <=> Coproporphyrin III + 3 Hydrogen peroxide (R04178, EC 1.3.3.15). Catalysed by protoporphyrinogen/coproporphyrinogen III oxidase: PPOX.
Step 8: Coproporphyrin III => Fe-coproporphyrin III. Fe-coproporphyrin III + 2 H+ <=> Coproporphyrin III + Fe2+ (R11329, EC 4.99.1.9). Catalysed by protoporphyrin/coproporphyrin ferrochelatase: FECH.
Step 9: Fe-coproporphyrin III => Heme. Reaction R11522. No gene is listed for this step.

NAD biosynthesis, aspartate => quinolinate => NAD (module M00115, partly present):
Step 1: L-Aspartate => Iminoaspartate. L-Aspartate + NAD+ <=> Iminoaspartate + NADH + H+ (R07410, EC 1.4.1.21). Catalysed by aspartate dehydrogenase: ASPDH (101373096). Alternatively: L-Aspartate + NADP+ <=> Iminoaspartate + NADPH + H+ (R07407, EC 1.4.1.21). Catalysed by aspartate dehydrogenase: ASPDH.
Step 2: Iminoaspartate => Quinolinate. Reaction R04292. No gene is listed for this step.
Step 3: Quinolinate => Nicotinate D-ribonucleotide. Reaction R03348 (QPRT), as in step 7 of module M00912.
Step 4: Nicotinate D-ribonucleotide => Deamino-NAD+. Reaction R03005 (NMNAT3, NMNAT1, NMNAT2), as in step 8 of module M00912.
Step 5: Deamino-NAD+ => NAD+. Reaction R00257 (NADSYN1), as in step 9 of module M00912.

Lipoic acid biosynthesis, plants and bacteria, octanoyl-ACP => dihydrolipoyl-E2/H (module M00881, partly present):
Step 1: Octanoyl-[acp] => [Lipoyl-carrier protein E2]-N6-octanoyl-L-lysine. Octanoyl-[acp] + Lipoyl-carrier protein E2 <=> [Lipoyl-carrier protein E2]-N6-octanoyl-L-lysine + Acyl-carrier protein (R12427, EC 2.3.1.181). Catalysed by lipoyltransferase 1: LIPT1.
Step 2: [Lipoyl-carrier protein E2]-N6-octanoyl-L-lysine => Enzyme N6-(dihydrolipoyl)lysine. [Lipoyl-carrier protein E2]-N6-octanoyl-L-lysine + [Fe-S] cluster scaffold protein carrying a [4Fe-4S]2+ cluster + 2 S-Adenosyl-L-methionine + 2 Reduced [2Fe-2S] ferredoxin + 8 H+ <=> Enzyme N6-(dihydrolipoyl)lysine + [Fe-S] cluster scaffold protein + 2 Hydrogen sulfide + 4 Fe2+ + 2 L-Methionine + 2 5'-Deoxyadenosine + 2 Oxidized [2Fe-2S] ferredoxin (R12423, EC 2.8.1.8). Catalysed by lipoyl synthase: LIAS.
Step 3: From the substrate of step 1: Octanoyl-[acp] => [Glycine cleavage system H]-N6-octanoyl-L-lysine. Reaction R12428 (LIPT2), as in step 1 of module M00883.
Step 4: [Glycine cleavage system H]-N6-octanoyl-L-lysine => Dihydrolipoylprotein. Reaction R12424 (LIAS), as in step 2 of module M00883.

Further reactions:
* L-Glutamate => L-Glutamyl-tRNA(Glu). tRNA(Glu) + L-Glutamate + ATP <=> L-Glutamyl-tRNA(Glu) + Diphosphate + AMP (R05578, EC 6.1.1.17). Catalysed by glutamyl-tRNA synthetase: EARS2 (101383083); bifunctional glutamyl/prolyl-tRNA synthetase: EPRS1 (101362412).
* Malonyl-[acp] methyl ester => 3-Ketoglutaryl-[acp] methyl ester. Malonyl-[acp] methyl ester + Malonyl-[acyl-carrier protein] <=> 3-Ketoglutaryl-[acp] methyl ester + CO2 + Acyl-carrier protein (R10115, EC 2.3.1.179). Catalysed by 3-oxoacyl-[acyl-carrier-protein] synthase II: OXSM (101375637).
* Glutaryl-[acp] methyl ester => 3-Ketopimeloyl-[acp] methyl ester. Glutaryl-[acp] methyl ester + Malonyl-[acyl-carrier protein] <=> 3-Ketopimeloyl-[acp] methyl ester + CO2 + Acyl-carrier protein (R10119, EC 2.3.1.179). Catalysed by 3-oxoacyl-[acyl-carrier-protein] synthase II: OXSM.
* Riboflavin => FMN. ATP + Riboflavin <=> ADP + FMN (R00549, EC 2.7.1.26). Catalysed by riboflavin kinase: RFK (101362119).
* FMN => FAD. ATP + FMN <=> Diphosphate + FAD (R00161, EC 2.7.7.2). Catalysed by FAD synthetase: FLAD1 (101373070).
* 5-Methoxy-2-methyl-3-(all-trans-polyprenyl)benzene-1,4-diol => 3-Demethylubiquinol. 5-Methoxy-2-methyl-3-(all-trans-polyprenyl)benzene-1,4-diol + Reduced acceptor + Oxygen <=> 3-Demethylubiquinol + Acceptor + H2O (R12067, EC 1.14.99.60). Catalysed by 3-demethoxyubiquinol 3-hydroxylase: COQ7.
* Cob(II)yrinate a,c diamide => Adenosyl cobyrinate a,c diamide. 2 ATP + 2 Cob(II)yrinate a,c diamide + [Reduced NADPH---hemoprotein reductase] <=> 2 Triphosphate + 2 Adenosyl cobyrinate a,c diamide + [Oxidized NADPH---hemoprotein reductase] (R12184, EC 2.5.1.17). Catalysed by cob(I)alamin adenosyltransferase: MMAB (101367140).
* D-Fructose 6-phosphate => D-Mannose 6-phosphate. D-Mannose 6-phosphate <=> D-Fructose 6-phosphate (R00772, EC 5.3.1.8). Catalysed by mannose-6-phosphate isomerase: MPI (101380523).
* D-Mannose 6-phosphate <=> D-Mannose 1-phosphate (R01818, EC 5.4.2.8). Catalysed by phosphomannomutase: PMM2 (101381176), PMM1 (101384135).
* D-Mannose 1-phosphate => GDP-mannose. GTP + D-Mannose 1-phosphate <=> Diphosphate + GDP-mannose (R00885, EC 2.7.7.13). Catalysed by mannose-1-phosphate guanylyltransferase: GMPPA (101382628), GMPPB (101386868).
* Dihydropteroate => Dihydrofolate. ATP + Dihydropteroate + L-Glutamate <=> ADP + Orthophosphate + Dihydrofolate (R02237, EC 6.3.2.17). Catalysed by folylpolyglutamate synthase: FPGS (101370453).
* Dihydrofolate <=> Tetrahydrofolate. Tetrahydrofolate + NAD+ <=> Dihydrofolate + NADH + H+ (R00936, EC 1.5.1.3). Catalysed by dihydrofolate reductase: DHFR (101380985).
* Dihydrofolate <=> Tetrahydrofolate. Tetrahydrofolate + NADP+ <=> Dihydrofolate + NADPH + H+ (R00939, EC 1.5.1.3). Catalysed by dihydrofolate reductase: DHFR.
* 2-Oxo-3-hydroxy-4-phosphobutanoate <=> O-Phospho-4-hydroxy-L-threonine. O-Phospho-4-hydroxy-L-threonine + 2-Oxoglutarate <=> 2-Oxo-3-hydroxy-4-phosphobutanoate + L-Glutamate (R05085, EC 2.6.1.52). Catalysed by phosphoserine aminotransferase: PSAT1 (101383647).
* Pyridoxine phosphate => Pyridoxal phosphate. Pyridoxine phosphate + Oxygen <=> Hydrogen peroxide + Pyridoxal phosphate (R00278, EC 1.4.3.5). Catalysed by pyridoxamine 5'-phosphate oxidase: PNPO (101378415).
* Thiamin monophosphate => Thiamine. Thiamin monophosphate + H2O <=> Thiamine + Orthophosphate (R02135, EC 3.1.3.1). Catalysed by alkaline phosphatase: ALPI (101373886), ALPL (101386237).
* Thiamine => Thiamin diphosphate. ATP + Thiamine <=> AMP + Thiamin diphosphate (R00619, EC 2.7.6.2). Catalysed by thiamine pyrophosphokinase: TPK1 (101386225).
* L-Valine <=> 3-Methyl-2-oxobutanoic acid. L-Valine + 2-Oxoglutarate <=> 3-Methyl-2-oxobutanoic acid + L-Glutamate (R01214, EC 2.6.1.42). Catalysed by branched-chain amino acid aminotransferase: BCAT1 (101372233), BCAT2 (101373510).
* 3-Aminopropanal => beta-Alanine. 3-Aminopropanal + NAD+ + H2O <=> beta-Alanine + NADH + H+ (R00904, EC 1.2.1.3). Catalysed by aldehyde dehydrogenase (NAD+): ALDH3A2 (101365009), ALDH1B1 (101373758), 101377009, ALDH16A1 (101383414), ALDH2 (101383919).
* 7,8-Dihydroneopterin 3'-triphosphate => 7,8-Dihydroneopterin. 7,8-Dihydroneopterin 3'-triphosphate + 3 H2O <=> 7,8-Dihydroneopterin + 3 Orthophosphate (R04620, EC 3.1.3.1). Catalysed by alkaline phosphatase: ALPI, ALPL.
* Phylloquinol => Vitamin K1 epoxide. Gla protein + Vitamin K1 epoxide + H2O <=> Gla protein precursor + Phylloquinol + CO2 + Oxygen (R05144, EC 4.1.1.90). Catalysed by vitamin K-dependent gamma-carboxylase: GGCX (101380661).
* Vitamin K1 epoxide => Phylloquinone. Phylloquinone + Oxidized dithiothreitol + H2O <=> Vitamin K1 epoxide + Dithiothreitol (R03511, EC 1.17.4.4). Catalysed by vitamin-K-epoxide reductase (warfarin-sensitive): VKORC1L1 (101365518), VKORC1 (101379206).
* Phylloquinone => Phylloquinol. Phylloquinone + NADH + H+ <=> Phylloquinol + NAD+ (R03816, EC 1.6.5.2). Catalysed by NAD(P)H dehydrogenase (quinone): NQO1 (101379965).
* Heme => Heme O. Heme + H2O + trans,trans-Farnesyl diphosphate <=> Heme O + Diphosphate (R07411, EC 2.5.1.141). Catalysed by heme o synthase: 101374864.
* Heme O => Heme A. Heme O + H2O + 2 Acceptor <=> Heme A + 2 Reduced acceptor (R07412, EC 1.17.99.9). Catalysed by heme a synthase: COX15 (101386587).
* GTP => 7,8-Dihydroneopterin 3'-triphosphate. GTP + H2O <=> 7,8-Dihydroneopterin 3'-triphosphate + Formate (R00424, EC 3.5.4.16). Catalysed by GTP cyclohydrolase IA: GCH1 (101383108).
* 7,8-Dihydroneopterin 3'-triphosphate => 6-Pyruvoyltetrahydropterin. 7,8-Dihydroneopterin 3'-triphosphate <=> 6-Pyruvoyltetrahydropterin + Triphosphate (R04286, EC 4.2.3.12). Catalysed by 6-pyruvoyltetrahydropterin/6-carboxytetrahydropterin synthase: PTS (101368877).
* 6-Pyruvoyltetrahydropterin => Tetrahydrobiopterin. Tetrahydrobiopterin + 2 NADP+ <=> 6-Pyruvoyltetrahydropterin + 2 NADPH + 2 H+ (R08208, EC 1.1.1.153). Catalysed by sepiapterin reductase: SPR (101368131).
* Menaquinol => 2,3-Epoxymenaquinone. 2,3-Epoxymenaquinone + Gla protein + H2O <=> Menaquinol + Gla protein precursor + CO2 + Oxygen (R09991, EC 4.1.1.90). Catalysed by vitamin K-dependent gamma-carboxylase: GGCX.
* 2,3-Epoxymenaquinone => Menaquinone. 2,3-Epoxymenaquinone + Dithiothreitol <=> Menaquinone + Oxidized dithiothreitol + H2O (R09992, EC 1.17.4.4). Catalysed by vitamin-K-epoxide reductase (warfarin-sensitive): VKORC1L1, VKORC1.
* Menaquinone => Menaquinol. Menaquinone + H+ + NADH <=> Menaquinol + NAD+ (R02964, EC 1.6.5.2). Catalysed by NAD(P)H dehydrogenase (quinone): NQO1.
* NAD+ => NADP+. ATP + NAD+ <=> ADP + NADP+ (R00104, EC 2.7.1.23). Catalysed by NAD+ kinase: NADK (101371123), NADK2 (101382915).
* Dihydrofolate <=> Folate. Dihydrofolate + NAD+ <=> Folate + NADH + H+ (R02235, EC 1.5.1.3). Catalysed by dihydrofolate reductase: DHFR.
* Folate => Tetrahydrofolate. Tetrahydrofolate + 2 NAD+ <=> Folate + 2 NADH + 2 H+ (R00937, EC 1.5.1.3). Catalysed by dihydrofolate reductase: DHFR.
* Tetrahydrofolate <=> THF-L-glutamate. ATP + Tetrahydrofolate + L-Glutamate <=> ADP + Orthophosphate + THF-L-glutamate (R00942, EC 6.3.2.17). Catalysed by folylpolyglutamate synthase: FPGS.
* Folate => Tetrahydrofolate. Tetrahydrofolate + 2 NADP+ <=> Folate + 2 NADPH + 2 H+ (R00940, EC 1.5.1.3). Catalysed by dihydrofolate reductase: DHFR.
* Dihydrofolate <=> Folate. Dihydrofolate + NADP+ <=> Folate + NADPH + H+ (R02236, EC 1.5.1.3). Catalysed by dihydrofolate reductase: DHFR.
* Enzyme N6-(dihydrolipoyl)lysine <=> Enzyme N6-(lipoyl)lysine. Enzyme N6-(dihydrolipoyl)lysine + NAD+ <=> Enzyme N6-(lipoyl)lysine + NADH + H+ (R07618, EC 1.8.1.4). Catalysed by dihydrolipoyl dehydrogenase: DLD (101382945).
* beta-Carotene => Retinal. beta-Carotene + Oxygen <=> 2 Retinal (R00032, EC 1.13.11.63). Catalysed by beta-carotene 15,15'-dioxygenase: BCO1 (101377344).
* Pyridoxal <=> Pyridoxal phosphate. Pyridoxal phosphate + H2O <=> Pyridoxal + Orthophosphate (R00173, EC 3.1.3.74). Catalysed by pyridoxal phosphatase: PDXP (101382844); pyridoxal phosphate phosphatase PHOSPHO2: PHOSPHO2 (101368120).
* Pyridoxal <=> Pyridoxal phosphate. ATP + Pyridoxal <=> ADP + Pyridoxal phosphate (R00174, EC 2.7.1.35). Catalysed by pyridoxine kinase: PDXK (101366396).
* L-Methionine => S-Adenosyl-L-methionine. Orthophosphate + Diphosphate + S-Adenosyl-L-methionine <=> ATP + L-Methionine + H2O (R00177, EC 2.5.1.6). Catalysed by S-adenosylmethionine synthetase: MAT2B (101364137), MAT2A (101381144), MAT1A (101382810).
* Nicotinate => Nicotinate D-ribonucleotide. Nicotinate D-ribonucleotide + Diphosphate + ADP + Orthophosphate <=> Nicotinate + 5-Phospho-alpha-D-ribose 1-diphosphate + ATP + H2O + H+ (R01724, EC 6.3.4.21). Catalysed by nicotinate phosphoribosyltransferase: NAPRT (101383009).
* Cob(I)alamin => Cobamide coenzyme. ATP + Cob(I)alamin <=> Triphosphate + Cobamide coenzyme (R01492, EC 2.5.1.17). Catalysed by cob(I)alamin adenosyltransferase: MMAB.
* Pyridoxine <=> Pyridoxine phosphate. ATP + Pyridoxine <=> ADP + Pyridoxine phosphate (R01909, EC 2.7.1.35). Catalysed by pyridoxine kinase: PDXK.
* Pyridoxine <=> Pyridoxine phosphate. Pyridoxine + Orthophosphate <=> Pyridoxine phosphate + H2O (R01911, EC 3.1.3.74). Catalysed by pyridoxal phosphatase: PDXP; pyridoxal phosphate phosphatase PHOSPHO2: PHOSPHO2.
* Retinol <=> Retinal. Retinol + NAD+ <=> Retinal + NADH + H+ (R02124, EC 1.1.1.105). Catalysed by 17beta-estradiol 17-dehydrogenase / all-trans-retinol dehydrogenase (NAD+) / 3alpha(17beta)-hydroxysteroid dehydrogenase (NAD+): HSD17B6 (101368715); all-trans-retinol dehydrogenase (NAD+): SDR16C5 (101381803).
* 3-(4-Hydroxyphenyl)pyruvate => Homogentisate. 3-(4-Hydroxyphenyl)pyruvate + Oxygen <=> Homogentisate + CO2 (R02521, EC 1.13.11.27). Catalysed by 4-hydroxyphenylpyruvate dioxygenase: HPD (101370185).
* L-Cysteine => [Enzyme]-S-sulfanylcysteine. [Enzyme]-cysteine + L-Cysteine <=> [Enzyme]-S-sulfanylcysteine + L-Alanine (R07460, EC 2.8.1.7). Catalysed by cysteine desulfurase: NFS1 (101382485).
* Retinol <=> Retinal. Retinol + NADP+ <=> Retinal + NADPH + H+ (R08379, EC 1.1.1.300). Catalysed by short-chain dehydrogenase/reductase 3: DHRS3 (101370738); retinol dehydrogenase 11: RDH11 (101365883); retinol dehydrogenase 12: RDH12 (101366366); retinol dehydrogenase 13: RDH13 (101383491).
* 7,8-Dihydrobiopterin => Tetrahydrobiopterin. Tetrahydrobiopterin + NADP+ <=> 7,8-Dihydrobiopterin + NADPH + H+ (R11765, EC 1.5.1.3). Catalysed by dihydrofolate reductase: DHFR.
* THF-polyglutamate <=> THF-polyglutamate. ATP + THF-polyglutamate(n) + L-Glutamate <=> ADP + Orthophosphate + THF-polyglutamate(n+1) (R04241, EC 6.3.2.17). Catalysed by folylpolyglutamate synthase: FPGS.
* THF-polyglutamate => Tetrahydrofolate. THF-polyglutamate + (n-1) H2O <=> Tetrahydrofolate + (n-1) L-Glutamate (R04242, EC 3.4.19.9). Catalysed by gamma-glutamyl hydrolase: GGH (101373905).

Modules complete in this genome:
* Ubiquinone biosynthesis, eukaryotes, 4-hydroxybenzoate + polyprenyl-PP => ubiquinone (M00128)
* Ascorbate biosynthesis, animals, glucose-1P => ascorbate (M00129)
* Adenine ribonucleotide biosynthesis, IMP => ADP,ATP (M00049)
* Pyrimidine ribonucleotide biosynthesis, UMP => UDP/UTP,CDP/CTP (M00052)
* C1-unit interconversion, eukaryotes (M00141)
* Glutathione biosynthesis, glutamate => glutathione (M00118)
* Coenzyme A biosynthesis, pantothenate => CoA (M00120)
* Heme biosynthesis, animals and fungi, glycine => heme (M00868)
* Tetrahydrobiopterin biosynthesis, GTP => BH4 (M00842)
* Lipoic acid biosynthesis, eukaryotes, octanoyl-ACP => dihydrolipoyl-H (M00882)
* Lipoic acid biosynthesis, animals and bacteria, octanoyl-ACP => dihydrolipoyl-H => dihydrolipoyl-E2 (M00883)
* Molybdenum cofactor biosynthesis, GTP => molybdenum cofactor (M00880)
* NAD biosynthesis, tryptophan => quinolinate => NAD (M00912)
